D-Alanine metabolism in an organism or community that the file does not name
Subsystem of aa_id (SysBioChalmers/nomenclature-toolbox), a genome-scale metabolic model of an organism or community that the file does not name. It holds 3 reactions and 2 genes.
The model file names no subsystems; reactions are grouped by the subsystem or pathway that their identifiers have in BiGG, VMH, KEGG or MetaCyc, so a group may be only a fragment of its pathway.

1. L-Alanine racemase (rxn00283_c0), EC 5.1.1.1
   L-Alanine ⇌ D-Alanine  (cytosol)
   Genes: kb|g.84.peg.1572

2. D-AlanineD-Alanine ligase (ADP-forming) (rxn00851_c0), EC 6.3.2.4
   ATP + 2 D-Alanine → H+ + ADP + Phosphate + Ala-Ala  (cytosol)
   Genes: kb|g.84.peg.1131

3. D-Alanine:2-oxoglutarate aminotransferase (rxn00849_c0), EC 2.6.1.21
   Pyruvate + D-Glutamate → D-Alanine + 2-Oxoglutarate  (cytosol)
   Genes: unknown gene

Genes: kb|g.84.peg.1572, kb|g.84.peg.1131